Streptomycin biosynthesis in Bacillus mycoides
Subsystem of KBase model GCF_000832605.1, a genome-scale metabolic model of Bacillus mycoides. It holds 6 reactions and 7 genes.
The model file names no subsystems; reactions are grouped by the subsystem or pathway that their identifiers have in BiGG, VMH, KEGG or MetaCyc, so a group may be only a fragment of its pathway.

reaction | equation | compartment | EC | gene rule | PMID
rxn01675_c0: dTTP:alpha-D-glucose-1-phosphate thymidylyltransferase | Glucose-1-phosphate + TTP ⇌ PPi + dTDPglucose | cytosol | 2.7.7.24 | BG05_RS25045 | -
rxn01997_c0: dTDPglucose 4,6-hydro-lyase | dTDPglucose → H2O + dTDP-4-oxo-6-deoxy-D-glucose | cytosol | 4.2.1.46 | BG05_RS25035 and BG05_RS02025 | -
rxn02000_c0: dTDP-4-dehydro-6-deoxy-D-glucose 3,5-epimerase | dTDP-4-oxo-6-deoxy-D-glucose ⇌ dTDP-4-oxo-L-rhamnose | cytosol | 5.1.3.13 | BG05_RS25040 | -
rxn02003_c0: dTDP-6-deoxy-L-mannose:NADP+ 4-oxidoreductase | NADP + dTDP-rhamnose ⇌ NADPH + H+ + dTDP-4-oxo-L-rhamnose | cytosol | 1.1.1.133 | BG05_RS25030 | -
rxn00883_c0: 1D-myo-Inositol 3-phosphate phosphohydrolase | H2O + Inositol 3-phosphate → Phosphate + L-Inositol | cytosol | 3.1.3.25 | BG05_RS12115 | -
rxn00216_c0: ATP:D-glucose 6-phosphotransferase | ATP + D-Glucose ⇌ ADP + H+ + D-glucose-6-phosphate | cytosol | 2.7.1.1, 2.7.1.2 | BG05_RS10570 | -

Genes: BG05_RS25040, BG05_RS25035, BG05_RS02025, BG05_RS25045, BG05_RS12115, BG05_RS10570, BG05_RS25030